SRR22360836_bin.2 (ParkinsonLab/Chicken_microbiome): 8-amino-7-oxononanoate biosynthesis IV
Organism: an organism or community that the file does not name
27 reactions and 1 gene.

1. Dodecanoyl-[acyl-carrier protein]:malonyl-CoA C-acyltransferase(decarboxylating, oxoacyl- and enoyl-reducing) (rxn05324_c0), EC 1.3.1.9
   H+ + NADH + (2E)-Dodecenoyl-[acp] → NAD + Dodecanoyl-ACP  (cytosol)
   Genes: k141_91278_674_1438

2. (3R)-3-Hydroxybutanoyl-[acyl-carrier-protein] hydro-lyase (rxn05329_c0), EC 4.2.1.59, 4.2.1.58, 4.2.1.60, 4.2.1.61
   (R)-3-Hydroxybutanoyl-[acyl-carrier protein] → H2O + But-2-enoyl-[acyl-carrier protein]  (cytosol)

3. Butyryl-[acyl-carrier protein]:malonyl-CoA C-acyltransferase(decarboxylating, oxoacyl- and enoyl-reducing) (rxn05322_c0), EC 1.3.1.9
   H+ + NADH + But-2-enoyl-[acyl-carrier protein] → NAD + Butyryl-ACP  (cytosol)
   Genes: k141_91278_674_1438

4. 3-hydroxyacyl-[acyl-carrier-protein] dehydratase (n-C4:0) (rxn07981_c0), EC 4.2.1.59, 4.2.1.58, 4.2.1.60, 4.2.1.61
   (R)-3-Hydroxyacyl-[acyl-carrier protein] ⇌ H2O + But-2-enoyl-[acyl-carrier protein]  (cytosol)

5. (3R)-3-Hydroxybutanoyl-[acyl-carrier-protein] hydro-lyase (rxn05330_c0), EC 4.2.1.59, 4.2.1.58, 4.2.1.60, 4.2.1.61
   D-3-Hydroxyhexanoyl-[acp] ⇌ H2O + (2E)-Hexenoyl-[acp]  (cytosol)

6. Hexanoyl-[acyl-carrier protein]:malonyl-CoA C-acyltransferase(decarboxylating, oxoacyl- and enoyl-reducing) (rxn05326_c0), EC 1.3.1.9
   H+ + NADH + (2E)-Hexenoyl-[acp] → NAD + Hexanoyl-ACP  (cytosol)
   Genes: k141_91278_674_1438

7. (3R)-3-Hydroxypalmitoyl-[acyl-carrier-protein] hydro-lyase (rxn05332_c0), EC 4.2.1.59, 4.2.1.58, 4.2.1.60, 4.2.1.61
   R-3-hydroxypalmitoyl-acyl-carrierprotein- ⇌ H2O + (2E)-Hexadecenoyl-[acp]  (cytosol)

8. Hexadecanoyl-[acyl-carrier protein]:malonyl-CoA C-acyltransferase(decarboxylating, oxoacyl- and enoyl-reducing) (rxn05328_c0), EC 1.3.1.9
   H+ + NADH + (2E)-Hexadecenoyl-[acp] → NAD + hexadecanoyl-acp  (cytosol)
   Genes: k141_91278_674_1438

9. trans hexadecenoyl-[acp] reductase (rxn08392_c0), EC 1.3.1.9
   H+ + NADH + (2E)-Hexadecenoyl-[acp] → NAD + Palmitoyl-ACP  (cytosol)
   Genes: k141_91278_674_1438

10. (3R)-3-Hydroxybutanoyl-[acyl-carrier-protein] hydro-lyase (rxn05333_c0), EC 4.2.1.59, 4.2.1.58, 4.2.1.60, 4.2.1.61
   (R)-3-Hydroxydecanoyl-[acyl-carrier protein] ⇌ H2O + (2E)-Decenoyl-[acp]  (cytosol)

11. Decanoyl-[acyl-carrier protein]:malonyl-CoA C-acyltransferase(decarboxylating, oxoacyl- and enoyl-reducing) (rxn05327_c0), EC 1.3.1.9
   H+ + NADH + (2E)-Decenoyl-[acp] → NAD + Decanoyl-ACP  (cytosol)
   Genes: k141_91278_674_1438

12. (3R)-3-Hydroxybutanoyl-[acyl-carrier-protein] hydro-lyase (rxn05334_c0), EC 4.2.1.59, 4.2.1.58, 4.2.1.60, 4.2.1.61
   (R)-3-Hydroxyoctanoyl-[acyl-carrier protein] → H2O + (2E)-Octenoyl-[acp]  (cytosol)

13. Octanoyl-[acyl-carrier protein]:malonyl-CoA C-acyltransferase(decarboxylating, oxoacyl- and enoyl-reducing) (rxn05325_c0), EC 1.3.1.9
   H+ + NADH + (2E)-Octenoyl-[acp] → NAD + Octanoyl-ACP  (cytosol)
   Genes: k141_91278_674_1438

14. (3R)-3-Hydroxypalmitoyl-[acyl-carrier-protein] hydro-lyase (rxn05335_c0), EC 4.2.1.59, 4.2.1.58, 4.2.1.60, 4.2.1.61
   HMA ⇌ H2O + (2E)-Tetradecenoyl-[acp]  (cytosol)

15. Tetradecanoyl-[acyl-carrier protein]:malonyl-CoA C-acyltransferase(decarboxylating, oxoacyl- and enoyl-reducing) (rxn05323_c0), EC 1.3.1.9
   H+ + NADH + (2E)-Tetradecenoyl-[acp] → NAD + Myristoyl-ACP  (cytosol)
   Genes: k141_91278_674_1438

16. acyl-[acyl-carrier-protein]:NAD+ oxidoreductase (rxn05994_c0), EC 1.3.1.9
   H+ + NADH + trans-2,3-Dehydroacyl-[acyl-carrier protein] → NAD + Acyl-[acyl-carrier protein]  (cytosol)
   Genes: k141_91278_674_1438

17. (3R)-3-Hydroxypalmitoyl-[acyl-carrier protein] hydro-lyase (rxn06698_c0), EC 4.2.1.59, 4.2.1.58, 4.2.1.60, 4.2.1.61
   R-3-hydroxypalmitoyl-acyl-carrierprotein- ⇌ H2O + 2-Hexadecenoyl-[acyl-carrier protein]  (cytosol)

18. rxn07579 (rxn07579_c0), EC 1.3.1.9
   H+ + NADH + (2E)-Octadecenoyl-[acp] → NAD + Stearoyl-[acyl-carrier protein]  (cytosol)
   Genes: k141_91278_674_1438

19. 3-hydroxyacyl-[acyl-carrier-protein] dehydratase (n-C12:1) (rxn07976_c0), EC 4.2.1.59, 4.2.1.58, 4.2.1.60, 4.2.1.61
   (R)-3-hydroxy-cis-dodec-5-enoyl-[acyl-carrier protein] → H2O + trans-3-cis-5-dodecenoyl-[acyl-carrier protein]  (cytosol)

20. enoyl-[acyl-carrier-protein] reductase (NADH) (n-C12:1) (rxn08386_c0), EC 1.3.1.9
   H+ + NADH + trans-3-cis-5-dodecenoyl-[acyl-carrier protein] ⇌ NAD + cis-dodec-5-enoyl-[acyl-carrier protein]  (cytosol)
   Genes: k141_91278_674_1438

21. 3-hydroxyacyl-[acyl-carrier-protein] dehydratase (n-C14:1) (rxn07977_c0), EC 4.2.1.59, 4.2.1.58, 4.2.1.60, 4.2.1.61
   (R)-3-hydroxy-cis-myristol-7-eoyl-[acyl-carrier protein] → H2O + trans-3-cis-7-myristoleoyl-[acyl-carrier protein]  (cytosol)

22. enoyl-[acyl-carrier-protein] reductase (NADH) (n-C14:1) (rxn08390_c0), EC 1.3.1.9
   H+ + NADH + trans-3-cis-7-myristoleoyl-[acyl-carrier protein] ⇌ NAD + Tetradecenoyl-ACP  (cytosol)
   Genes: k141_91278_674_1438

23. 3-hydroxyacyl-[acyl-carrier-protein] dehydratase (n-C16:1) (rxn07978_c0), EC 4.2.1.59, 4.2.1.58, 4.2.1.60, 4.2.1.61
   (R)-3-hydroxy-cis-palm-9-eoyl-[acyl-carrier protein] → H2O + trans-3-cis-9-palmitoleoyl-[acyl-carrier protein]  (cytosol)

24. enoyl-[acyl-carrier-protein] reductase (NADH) (n-C16:1) (rxn08394_c0), EC 1.3.1.9
   H+ + NADH + trans-3-cis-9-palmitoleoyl-[acyl-carrier protein] ⇌ NAD + Hexadecenoyl-ACP  (cytosol)
   Genes: k141_91278_674_1438

25. 3-hydroxyacyl-[acyl-carrier-protein] dehydratase (n-C18:0) (rxn07979_c0), EC 4.2.1.59, 4.2.1.58, 4.2.1.60, 4.2.1.61
   R-3-Hydroxyoctadecanoyl-acyl-carrierprotein- → H2O + trans-octadec-2-enoyl-[acyl-carrier protein]  (cytosol)

26. 3-hydroxyacyl-[acyl-carrier-protein] dehydratase (n-C18:1) (rxn07980_c0), EC 4.2.1.59, 4.2.1.58, 4.2.1.60, 4.2.1.61
   (R)-3-hydroxy-cis-vacc-11-enoyl-[acyl-carrier protein] → H2O + trans-3-cis-11-vacceoyl-[acyl-carrier protein]  (cytosol)

27. enoyl-[acyl-carrier-protein] reductase (NADH) (n-C18:1) (rxn08398_c0), EC 1.3.1.9
   H+ + NADH + trans-3-cis-11-vacceoyl-[acyl-carrier protein] ⇌ NAD + Octadecenoyl-ACP  (cytosol)
   Genes: k141_91278_674_1438